S1SBMLmodel (Benjamin-Reyes-S/MitoCore-curation-workflow): FA metabolism
Organism: Homo sapiens
23 reactions and 23 genes.

1. ACADLC16 MitoCore Palmitoyl-CoA + Q --> trans-Hexadec-2-enoyl-CoA + QH2 (ACADLC16_MitoCore), EC 1.3.8.8, 1.5.5.1
   H2O + Palmitoyl-CoA + Ubiquinone -> Ubiquinol + (S)-3-Hydroxyhexadecanoyl-CoA  (mitochondrion)
   Genes: (ACADL and ETFDH) or ACADVL or ACADL or ACADM or ACAD9

2. MTPC16 MitoCore trans-Hexadec-2-enoyl-CoA + H2O + NAD+ + CoA -> Tetradecanoyl-CoA + NADH + Acetyl-CoA (MTPC16_MitoCore), EC 4.2.1.74, 1.1.1.211, 2.3.1.16
   (S)-3-Hydroxyhexadecanoyl-CoA + H2O + NAD + CoA <-> NADH + H + Tetradecanoyl-CoA + Acetyl-CoA  (mitochondrion)
   Genes: (HADHA and HADHB) or (ACAA1 and MYO5B)

3. MTPC14 MitoCore trans-Hexadec-2-enoyl-CoA + H2O + NAD+ + CoA -> Lauroyl-CoA + NADH + Acetyl-CoA (MTPC14_MitoCore), EC 4.2.1.74, 1.1.1.211, 2.3.1.16
   trans-Tetradec-2-enoyl-CoA + H2O + NAD + CoA <-> NADH + H + Lauroyl-CoA + Acetyl-CoA  (mitochondrion)
   Genes: (HADHA and HADHB) or (ACAA1 and MYO5B)

4. r0724 Decanoyl-CoA + Acetyl-CoA --> CoA + 3-Oxododecanoyl-CoA (r0724), EC 2.3.1.16
   Acetyl-CoA + Decanoyl-CoA <-> CoA + 3-Oxododecanoyl-CoA  (mitochondrion)
   Genes: ACAA2 or (ACAA1 and MYO5B)

5. r0722 (S)-3-Hydroxydodecanoyl-CoA + NAD+ --> 3-Oxododecanoyl-CoA + NADH + H+ (r0722), EC 1.1.1.35
   NAD + (S)-3-Hydroxydodecanoyl-CoA <-> H + NADH + 3-Oxododecanoyl-CoA  (mitochondrion)
   Genes: HADH or (ACAA1 and EHHADH and HSD17B4)

6. r0634 Octanoyl-CoA + Acetyl-CoA --> CoA + 3-Oxodecanoyl-CoA (r0634), EC 2.3.1.16
   Acetyl-CoA + Octanoyl-CoA <-> CoA + 3-Oxodecanoyl-CoA  (mitochondrion)
   Genes: ACAA2 or (ACAA1 and MYO5B)

7. r0726 (S)-Hydroxydecanoyl-CoA + NAD+ --> 3-Oxodecanoyl-CoA + NADH + H+ (r0726), EC 1.1.1.35
   (S)-Hydroxydecanoyl-CoA + NAD <-> 3-Oxodecanoyl-CoA + NADH + H  (mitochondrion)
   Genes: HADH or (ACAA1 and EHHADH and HSD17B4)

8. r0732 CoA + 3-Oxooctanoyl-CoA  --> Hexanoyl-CoA + Acetyl-CoA (r0732), EC 2.3.1.16, 2.3.1.9
   CoA + 3-Oxooctanoyl-CoA <-> Hexanoyl-CoA + Acetyl-CoA  (mitochondrion)
   Genes: ACAA2 or (ACAA1 and MYO5B)

9. r1450 Hexanoyl-CoA + Q --> trans-Hex-2-enoyl-CoA + QH2 (r1450), EC 1.3.8.7, 1.5.5.1
   Hexanoyl-CoA + Ubiquinone -> trans-Hex-2-enoyl-CoA + Ubiquinol  (mitochondrion)
   Genes: (ACADM and ETFDH) or ACOX3 or ACOX1 or ACADSB

10. r0734 trans-Hex-2-enoyl-CoA + H2O --> (S)-Hydroxyhexanoyl-CoA (r0734), EC 4.2.1.17, 4.2.1.150, 4.2.1.74
   trans-Hex-2-enoyl-CoA + H2O <-> (S)-Hydroxyhexanoyl-CoA  (mitochondrion)
   Genes: ECHS1 or (HADHA and EHHADH and ECI1 and ECI2)

11. r0733 (S)-Hydroxyhexanoyl-CoA + NAD+ --> 3-Oxohexanoyl-CoA + NADH + H+ (r0733), EC 1.1.1.35, 1.1.1.211
   (S)-Hydroxyhexanoyl-CoA + NAD <-> 3-Oxohexanoyl-CoA + NADH + H  (mitochondrion)
   Genes: HADH or (ACAA1 and EHHADH and HSD17B4)

12. r0287 CoA + 3-Oxohexanoyl-CoA --> Acetyl-CoA + Butanoyl-CoA (r0287), EC 2.3.1.16, 2.3.1.9
   CoA + 3-Oxohexanoyl-CoA <-> Acetyl-CoA + Butanoyl-CoA  (mitochondrion)
   Genes: ACAA2 or (ACAA1 and MYO5B)

13. r1446 Butanoyl-CoA + Q --> QH2 + Crotonoyl-CoA (r1446), EC 1.3.8.1, 1.5.5.1
   Butanoyl-CoA + Ubiquinone -> Crotonoyl-CoA + Ubiquinol  (mitochondrion)
   Genes: (ACADS and ETFDH) or ACADM or ACADS or ACAD8 or ACAD9 or ACADSB or ACAD11

14. ECOAH1m (S)-3-Hydroxybutanoyl-CoA --> Crotonoyl-CoA + H2O (ECOAH1m), EC 4.2.1.17, 4.2.1.116, 4.2.1.150, 4.2.1.55
   (S)-3-Hydroxybutanoyl-CoA <-> H2O + Crotonoyl-CoA  (mitochondrion)
   Genes: ECHS1

15. r1447 Lauroyl-CoA + Q --> 2-trans-Dodecenoyl-CoA + QH2 (r1447), EC 1.3.8.7, 1.5.5.1
   Lauroyl-CoA + Ubiquinone -> Ubiquinol + 2-trans-Dodecenoyl-CoA  (mitochondrion)
   Genes: (ACADM and ETFDH) or ACADVL or ACADL or ACADM or ACAD9

16. r0660 (S)-3-Hydroxydodecanoyl-CoA --> 2-trans-Dodecenoyl-CoA + H2O (r0660), EC 4.2.1.17
   (S)-3-Hydroxydodecanoyl-CoA <-> H2O + 2-trans-Dodecenoyl-CoA  (mitochondrion)
   Genes: ECHS1 or (HADHA and EHHADH and ECI1 and ECI2)

17. ACADLC14 MitoCore Tetradecanoyl-CoA + Q --> trans-Tetradec-2-enoyl-CoA + QH2 (ACADLC14_MitoCore), EC 1.3.8.8, 1.5.5.1
   H2O + Ubiquinone + Tetradecanoyl-CoA -> Ubiquinol + trans-Tetradec-2-enoyl-CoA  (mitochondrion)
   Genes: (ACADL and ETFDH) or ACADVL or ACOX3 or ACADL or ACADM or ACOX1 or ACAD9

18. r1451 Decanoyl-CoA + Q -->trans-Dec-2-enoyl-CoA + QH2 (r1451), EC 1.3.8.7, 1.5.5.1
   Decanoyl-CoA + Ubiquinone -> Ubiquinol + trans-Dec-2-enoyl-CoA  (mitochondrion)
   Genes: (ACADM and ETFDH) or ACOX3 or ACOX1 or ACADM or ACAD9

19. r0728 (S)-Hydroxydecanoyl-CoA --> trans-Dec-2-enoyl-CoA + H2O (r0728), EC 4.2.1.17
   (S)-Hydroxydecanoyl-CoA <-> H2O + trans-Dec-2-enoyl-CoA  (mitochondrion)
   Genes: ECHS1 or (HADHA and EHHADH and ECI1 and ECI2)

20. r1448 Octanoyl-CoA + Q --> trans-Oct-2-enoyl-CoA + QH2 (r1448), EC 1.3.8.7, 1.5.5.1
   Octanoyl-CoA + Ubiquinone -> trans-Oct-2-enoyl-CoA + Ubiquinol  (mitochondrion)
   Genes: (ACADM and ETFDH) or ACOX3 or ACOX1 or ACADM or ACAD9

21. r0731 trans-Oct-2-enoyl-CoA + H2O --> (S)-Hydroxyoctanoyl-CoA (r0731), EC 4.2.1.17, 4.2.1.74
   trans-Oct-2-enoyl-CoA + H2O <-> (S)-3-Hydroxyoctanoyl-CoA  (mitochondrion)
   Genes: ECHS1 or (HADHA and EHHADH and ECI1 and ECI2)

22. r0730 (S)-Hydroxyoctanoyl-CoA + NAD+ --> 3-Oxooctanoyl-CoA + NADH + H+ (r0730), EC 1.1.1.35, 1.1.1.211
   (S)-3-Hydroxyoctanoyl-CoA + NAD <-> 3-Oxooctanoyl-CoA + NADH + H  (mitochondrion)
   Genes: HADH or (ACAA1 and EHHADH and HSD17B4)

23. HACD1m Acetoacetyl-CoA + NADH + H+ --> (S)-3-Hydroxybutanoyl-CoA + NAD+ (HACD1m), EC 1.1.1.35, 1.1.1.178, 1.1.1.211
   H + NADH + Acetoacetyl-CoA <-> NAD + (S)-3-Hydroxybutanoyl-CoA  (mitochondrion)
   Genes: HADH or (HSD17B10 and HADHA and HADH)

Genes: ACADL, ETFDH, ACADVL, ACADM, ACAD9, HADHA, HADHB, ACAA1, MYO5B, ACOX3, ACOX1, ECHS1, EHHADH, ECI1, ECI2, HADH, HSD17B4, ACAA2, ACADSB, ACADS, ACAD8, ACAD11, HSD17B10